Organism: Saccharomyces cerevisiae S288C
Source: YMDB

Proteins:
Probable 1-acyl-sn-glycerol-3-phosphate acyltransferase (SLC1, YDL052C, P33333); Glycerol-3-phosphate O-acyltransferase 1 (GPT1, YBL011W, P32784); Glycerol-3-phosphate O-acyltransferase 2 (GPT2, YKR067W, P36148); Lysophospholipid acyltransferase (ALE1, YOR175C, Q08548); CDP-diacylglycerol--glycerol-3-phosphate 3-phosphatidyltransferase (PGS1, YCL004W, P25578); Phosphatidate cytidylyltransferase (CDS1, YBR029C, P38221); Cardiolipin synthase (CRD1, YDL142C, Q07560); Lipase 5 (TGL5, YOR081C, Q12043); Lipase 4 (TGL4, YKR089C, P36165); Phosphatidylglycerophosphatase GEP4, mitochondrial (GEP4, YHR100C, P38812); Taz1p (N1NWI7); Cld1p (N1P9W4); Mitochondrial distribution and morphology protein 35 (MDM35, YKL053C-A, O60200); Mitochondrial distribution and morphology protein 10 (MDM10, YAL010C, P18409); Maintenance of mitochondrial morphology protein 1 (MMM1, YLL006W, P41800); Mitochondrial distribution and morphology protein 34 (MDM34, YGL219C, P53083); Phosphatidate cytidylyltransferase, mitochondrial (TAM41, YGR046W, P53230); Protein UPS1, mitochondrial (UPS1, YLR193C, Q05776); Lysophosphatidic acid:oleoyl-CoA acyltransferase 1 (LOA1, YPR139C, Q06508); Mitochondrial distribution and morphology protein 12 (MDM12, YOL009C, Q92328)

Metabolites:
Coenzyme A; Glycerol 3-phosphate; Pyrophosphate; LPA(16:0/0:0); Cytidine triphosphate; Palmityl-CoA; Dihydroxyacetone phosphate; Cytidine monophosphate; NADPH; NADP; hexadec-2-enoyl-CoA; palmitoyl-CoA; hydron; water; phosphate; PA(16:0/16:1(9Z)); CL(15:1(11Z)/15:1(9Z)/16:1(11Z)/22:1(9Z)); 1-MLCL(0:0/16:0/16:0/16:0); 2-MLCL(16:0/16:0/16:0/0:0); CDP-DG(15:1(11Z)/15:1(9Z)); CDP-DG(16:1(11Z)/22:1(9Z)); PA(15:1(11Z)/15:1(9Z)); PGP(15:1(11Z)/15:1(9Z)); PG(15:1(11Z)/15:1(9Z)); Glycerone phosphate

Reactions of these enzymes among the pathway's metabolites:
1. PA(15:1(11Z)/15:1(9Z)) + Hydrogen Ion + Cytidine triphosphate => Pyrophosphate + CDP-DG(15:1(11Z)/15:1(9Z)); enzyme: Phosphatidate cytidylyltransferase (CDS1), Phosphatidate cytidylyltransferase, mitochondrial (TAM41)
2. CDP-DG(15:1(11Z)/15:1(9Z)) + Glycerol 3-phosphate => PGP(15:1(11Z)/15:1(9Z)) + Hydrogen Ion + Cytidine monophosphate; enzyme: CDP-diacylglycerol--glycerol-3-phosphate 3-phosphatidyltransferase (PGS1)
3. PGP(15:1(11Z)/15:1(9Z)) + Water => Phosphate + PG(15:1(11Z)/15:1(9Z)); enzyme: Phosphatidylglycerophosphatase GEP4, mitochondrial (GEP4)
4. PG(15:1(11Z)/15:1(9Z)) + CDP-DG(16:1(11Z)/22:1(9Z)) => Cytidine monophosphate + Hydrogen Ion + CL(15:1(11Z)/15:1(9Z)/16:1(11Z)/22:1(9Z)); enzyme: Cardiolipin synthase (CRD1)
5. CL(15:1(11Z)/15:1(9Z)/16:1(11Z)/22:1(9Z)) => 1-MLCL(0:0/16:0/16:0/16:0); enzyme: Cld1p (N1P9W4)
6. 2-MLCL(16:0/16:0/16:0/0:0) => CL(15:1(11Z)/15:1(9Z)/16:1(11Z)/22:1(9Z)); enzyme: Taz1p (N1NWI7)

Pathway: Cardiolipin Biosynthesis CL(15:1(11Z)/15:1(9Z)/16:1(11Z)/22:1(9Z)) (PW011957)